Path2Models BMID000000140849: Furfural degradation
Organism: Alicyclobacillus acidocaldarius (strain Tc-4-1)
2 reactions and 2 genes.
The model assigns no subsystems; reactions are grouped by the KEGG pathway of their KEGG reaction, so a group may be only a fragment of its pathway. Arrows are two-way because the pipeline did not curate directions.

reaction | equation | compartment | EC | gene rule | PMID
MNXR9745_i: 2-Furoate:CoA ligase (AMP-forming) | diphosphate(3-) + AMP + 2-furoyl-CoA(4-) <=> CoA + ATP + 2-furoate | intracellular | 6.2.1.31 | TC41_0787 | -
R10213_i: 2,5-Furandicarboxylate <=> 2-Furoate + CO2 | kegg_C20450 <=> 2-furoate + CO(2) | intracellular | - | TC41_0782 | -

Genes: TC41_0787, TC41_0782